# Cyanoamino acid metabolism - Klebsiella pneumoniae subsp. rhinoscleromatis SB3432
KEGG pathway kpr00460
Organism: Klebsiella pneumoniae subsp. rhinoscleromatis SB3432 (Prokaryotes > Bacteria > Enterobacteria > Klebsiella)
Projected from a reference pathway through KEGG orthologs, so not all of it need apply to this organism.
Class: Metabolism > Metabolism of other amino acids

Reactions:
* L-Aspartate => L-Asparagine. ATP + L-Aspartate + Ammonia <=> AMP + Diphosphate + L-Asparagine (R00483, EC 6.3.1.1). Catalysed by aspartate--ammonia ligase: asnA (KPR_0108).
* L-Asparagine => L-Aspartate. L-Asparagine + H2O <=> L-Aspartate + Ammonia (R00485, EC 3.5.1.1). Catalysed by L-asparaginase: ansB (KPR_2209), ansA (KPR_2248); L-asparaginase / beta-aspartyl-peptidase: iaaA (KPR_3725).
* 3-Cyano-L-alanine => gamma-Glutamyl-beta-cyanoalanine. 3-Cyano-L-alanine + L-Glutamate <=> gamma-Glutamyl-beta-cyanoalanine + H2O (R03970, EC 2.3.2.2). Catalysed by gamma-glutamyltranspeptidase / glutathione hydrolase: unnamed protein product (KPR_5109).
* 3-Aminopropiononitrile => gamma-Glutamyl-beta-aminopropiononitrile. 3-Aminopropiononitrile + L-Glutamate <=> gamma-Glutamyl-beta-aminopropiononitrile + H2O (R03971, EC 2.3.2.2). Catalysed by gamma-glutamyltranspeptidase / glutathione hydrolase: unnamed protein product.
* Dhurrin => (S)-4-Hydroxymandelonitrile. Dhurrin + H2O <=> (S)-4-Hydroxymandelonitrile + beta-D-Glucose (R10035, EC 3.2.1.21). Catalysed by beta-glucosidase: unnamed protein product (KPR_1528).
* Glycine <=> L-Serine. 5,10-Methylenetetrahydrofolate + Glycine + H2O <=> Tetrahydrofolate + L-Serine (R00945, EC 2.1.2.1). Catalysed by glycine hydroxymethyltransferase: glyA (KPR_1397).
* Prunasin => Mandelonitrile. Prunasin + H2O <=> Mandelonitrile + D-Glucose (R02558, EC 3.2.1.21). Catalysed by beta-glucosidase: unnamed protein product.
* Amygdalin => Prunasin. Prunasin + D-Glucose <=> Amygdalin + H2O (R02985, EC 3.2.1.21). Catalysed by beta-glucosidase: unnamed protein product.
* Lotaustralin => (2R)-2-Hydroxy-2-methylbutanenitrile. Lotaustralin + H2O <=> (2R)-2-Hydroxy-2-methylbutanenitrile + beta-D-Glucose (R10039, EC 3.2.1.21). Catalysed by beta-glucosidase: unnamed protein product.
* Linamarin => Acetone cyanohydrin. Linamarin + H2O <=> Acetone cyanohydrin + beta-D-Glucose (R10040, EC 3.2.1.21). Catalysed by beta-glucosidase: unnamed protein product.

Compounds on the reference map, across all species:
Ammonia; Glycine; L-Aspartate; L-Serine; L-Phenylalanine; L-Tyrosine; L-Cysteine; L-Asparagine; L-Valine; Glutamate; L-Isoleucine; Formamide; Mandelonitrile; Prunasin; Hydrogen cyanide; Alanine; Linamarin; 3-Cyano-L-alanine; Acetone cyanohydrin; N-Hydroxy-L-tyrosine; (E)-2-Methylpropanal oxime; (S)-4-Hydroxymandelonitrile; (E)-4-Hydroxyphenylacetaldoxime; Dhurrin; 3-Aminopropiononitrile; gamma-Glutamyl-beta-cyanoalanine; alpha-Aminopropiononitrile; gamma-Amino-gamma-cyanobutanoate; gamma-Glutamyl-beta-aminopropiononitrile; Amygdalin; Lotaustralin; N,N-Dihydroxy-L-tyrosine; Phenylacetonitrile; (Z)-Phenylacetaldehyde oxime; (2R)-2-Hydroxy-2-methylbutanenitrile; (E)-2-Methylbutanal oxime; N-Hydroxy-L-phenylalanine; (E)-Phenylacetaldoxime; N,N-Dihydroxy-L-phenylalanine; N-Hydroxy-L-isoleucine; N,N-Dihydroxy-L-isoleucine; (Z)-2-Methylbutanal oxime; N-Hydroxy-L-valine; N,N-Dihydroxy-L-valine; (Z)-2-Methylpropanal oxime

Related pathways:
* Alanine, aspartate and glutamate metabolism; Glycine, serine and threonine metabolism; Cysteine and methionine metabolism; Valine, leucine and isoleucine biosynthesis; Tyrosine metabolism; Phenylalanine metabolism; beta-Alanine metabolism; Selenocompound metabolism; D-Amino acid metabolism; Glutathione metabolism; Nitrogen metabolism
